KBase model GCF_001021385.1: Citric Acid Cycle
Organism: Mycobacterium sp. EPa45
3 reactions and 8 genes.
The model file names no subsystems; reactions are grouped by the subsystem or pathway that their identifiers have in BiGG, VMH, KEGG or MetaCyc, so a group may be only a fragment of its pathway.

reaction | equation | compartment | EC | gene rule | PMID
fumarate reductase | Fumarate + 2-Demethylmenaquinol 8 <=> Succinate + 2-Demethylmenaquinone 8 | cytosol | 1.3.99.1 | (AB431_RS02045 and AB431_RS15615 and AB431_RS07385) or (AB431_RS07390 and AB431_RS07395) or (AB431_RS15615 and AB431_RS07385 and AB431_RS07380 and AB431_RS02045 and AB431_RS02040) | -
fumarate reductase | Fumarate + Menaquinol 8 <=> Succinate + Menaquinone 8 | cytosol | 1.3.99.1 | (AB431_RS02045 and AB431_RS15615 and AB431_RS07385) or (AB431_RS07390 and AB431_RS07395) or (AB431_RS15615 and AB431_RS07385 and AB431_RS07380 and AB431_RS02045 and AB431_RS02040) | -
Malate dehydrogenase (menaquinone 8 as acceptor) | L-Malate + Menaquinone 8 => Oxaloacetate + Menaquinol 8 | cytosol | 1.1.99.16 | AB431_RS11255 | -

Genes: AB431_RS02045, AB431_RS15615, AB431_RS07385, AB431_RS07390, AB431_RS07395, AB431_RS07380, AB431_RS02040, AB431_RS11255